SRR9219816.asm1 (Gibbons-Lab/2021_microbiome_course_data): Xylan Metabolism
Organism: an organism or community that the file does not name
4 reactions and 1 gene.
The model file names no subsystems; reactions are grouped by the subsystem or pathway that their identifiers have in BiGG, VMH, KEGG or MetaCyc, so a group may be only a fragment of its pathway.

reaction | equation | compartment | EC | gene rule | PMID
GLCURS1: Alpha-glucuronidase, de-branching xylan | H2O + Xylan (4 backbone units, 1 glcur side chain) <=> D-Glucuronate + Xylotetraose | cytosol | - | - | -
XYLOS1: Exo-xylosidase | 3 H2O + Xylotetraose <=> 4 D-Xylose | cytosol | - | k141_42_92 | -
XYLOS2: Exo-xylosidase | 2 H2O + Xylotriose <=> 3 D-Xylose | cytosol | - | k141_42_92 | -
XYLOS3: Exo-xylosidase | H2O + Xylobiose <=> 2 D-Xylose | cytosol | - | k141_42_92 | -